Starch and sucrose metabolism in an organism or community that the file does not name
Subsystem of SRR9219993.asm1 (Gibbons-Lab/2021_microbiome_course_data), a genome-scale metabolic model of an organism or community that the file does not name. It holds 14 reactions and 16 genes.
The model file names no subsystems; reactions are grouped by the subsystem or pathway that their identifiers have in BiGG, VMH, KEGG or MetaCyc, so a group may be only a fragment of its pathway.

1. 6PHBG_2
   Cellobiose 6 phosphate C12H21O14P + H2O → D-Glucose 6-phosphate + D-Glucose + 2 H+  (cytosol)
   Genes: k141_283_27 or k141_2916_120 or k141_663_2

2. Beta-fructofuranosidase
   H2O + Alpha,alpha'-Trehalose 6-phosphate ⇌ D-Fructose + D-Glucose 6-phosphate  (cytosol)
   Genes: k141_1313_19

3. Maltose 6  phosphate glucosidase, EC 3.2.1.122
   H2O + Maltose 6'-phosphate ⇌ D-Glucose 6-phosphate + D-Glucose  (cytosol)
   Genes: k141_1313_19 or k141_283_27

4. Beta-glucosidase, EC 3.2.1.21, 3.2.1.74
   Cellobiose + H2O ⇌ 2 D-Glucose  (cytosol)
   Genes: k141_1323_7 or k141_621_60

5. Glycogen synthase  ADPGlc   4 units
   4 ADPglucose → 4 ADP + Glycogen 4 units linear glucan + 4 H+  (cytosol)
   Genes: k141_1835_91

6. 1 4 alpha glucan branching enzyme  glyg4n   bglyg4n
   Glycogen 4 units linear glucan → Branching glycogen 4 units  (cytosol)
   Genes: k141_1835_94

7. Glycogen phosphorylase  4 units
   Branching glycogen 4 units + 4 Phosphate → 4 D-Glucose 1-phosphate  (cytosol)
   Genes: k141_1835_90

8. Glycogen debranching enzyme  bglyg4n   glyg4n
   Branching glycogen 4 units → Glycogen 4 units linear glucan  (cytosol)
   Genes: k141_1835_93

9. Glycogen phosphorylase  4 units
   Glycogen 4 units linear glucan + 4 Phosphate → 4 D-Glucose 1-phosphate  (cytosol)
   Genes: k141_1835_90

10. Isoamylase
   Branching glycogen 4 units + H2O → Maltotetraose  (cytosol)
   Genes: k141_1835_93

11. Alpha glucosidase, EC 3.2.1.20
   H2O + Maltose → 2 D-Glucose  (cytosol)
   Genes: k141_1064_2 or k141_1997_7 or k141_532_109

12. Maltose phosphorylase, EC 2.4.1.8
   Maltose + Phosphate → Beta D Glucose 1 phosphate + D-Glucose  (cytosol)
   Genes: k141_271_72

13. PGMT_2
   Beta D Glucose 1 phosphate → D-Glucose 6-phosphate  (cytosol)
   Genes: k141_271_73

14. MNXR86162
   Maltose + Phosphate → H2O + Maltose 6'-phosphate  (cytosol)
   Genes: k141_2143_156

Genes: k141_283_27, k141_2916_120, k141_663_2, k141_1323_7, k141_621_60, k141_1313_19, k141_1835_94, k141_1835_90, k141_1835_91, k141_1835_93, k141_1064_2, k141_1997_7, k141_532_109, k141_271_72, k141_2143_156, k141_271_73